blankName (saracardoso/Metabolic_Models): Eicosanoid metabolism
Organism: Homo sapiens
30 reactions and 32 genes.

- arachidonate + O2 → 12(R)-HPETE in the cytosol. MAR08545 (EC 1.13.11.-), encoded by ALOX12B. KEGG R07038; MetaNetX MNXR95778.
- (13E)-11alpha-hydroxy-9,15-dioxoprost-13-enoate + H+ + NADPH ⇌ NADP+ + prostaglandin E1 in the cytosol. MAR08546, encoded by DHRS4 or CBR1 or CBR3. KEGG R04552; MetaNetX MNXR96490.
- H2O + leukotriene C4 → glycine + leukotriene F4 in the cytosol. MAR08547, no gene assigned. Rhea 50743, 50740; MetaNetX MNXR101247. Closed in the default model.
- H2O + LTD4 ⇌ glycine + leukotriene E4 in the cytosol. MAR08552, no gene assigned. KEGG R05055; MetaNetX MNXR101249.
- H2O + leukotriene F4 ⇌ glutamate + leukotriene E4 in the cytosol. MAR08549, no gene assigned. KEGG R05207; MetaNetX MNXR100135.
- GSH + leukotriene A4 → leukotriene C4 in the endoplasmic reticulum. MAR08550 (EC 4.4.1.20), encoded by LTC4S. Rhea 17619, 17617; KEGG R03059; MetaNetX MNXR101248. Closed in the default model.
- H2O + leukotriene C4 → glutamate + LTD4 in the endoplasmic reticulum. MAR08548 (EC 2.3.2.2), encoded by GGT5 or GGT1 or GGTLC2 or GGT7 or GGT2P or GGTLC1 or GGT6. KEGG R09875; MetaNetX MNXR100134. Closed in the default model.
- arachidonate + H+ + NADPH + O2 → 12-hydroxy-arachidonate + H2O + NADP+ in the endoplasmic reticulum. MAR08554 (EC 1.14.14.1), encoded by CYP2F1. MetaNetX MNXR102289.
- arachidonate + H+ + NADPH + O2 → 18-hydroxy-arachidonate + H2O + NADP+ in the endoplasmic reticulum. MAR08555 (EC 1.14.14.1), encoded by CYP4F8. MetaNetX MNXR102293.
- arachidonate + H+ + NADPH + O2 → 10-HETE + H2O + NADP+ in the endoplasmic reticulum. MAR08556 (EC 1.14.14.1), encoded by CYP4F12. MetaNetX MNXR102290.
- arachidonate + H+ + NADPH + 2 O2 → H2O + NADP+ + prostaglandin H2 in the cytosol. MAR08557 (EC 1.14.99.1), encoded by PTGS2 or PTGS1. MetaNetX MNXR102588. Closed in the default model.
- arachidonate + H+ + NADPH + 2 O2 → H2O + NADP+ + prostaglandin H2 in the endoplasmic reticulum. MAR08558 (EC 1.14.99.1), encoded by PTGS2 or PTGS1. MetaNetX MNXR102588. Closed in the default model.
- prostaglandin D2 → prostaglandin H2 in the endoplasmic reticulum. MAR08559 (EC 5.3.99.2), encoded by PTGDS or HPGDS. Rhea 10603, 10600; KEGG R02266; MetaNetX MNXR102533. Closed in the default model.
- prostaglandin E2 → prostaglandin H2 in the endoplasmic reticulum. MAR08560 (EC 5.3.99.3), encoded by PTGES3 or PTGES2 or PTGES. Rhea 12896, 12893; KEGG R02265; MetaNetX MNXR102534. Closed in the default model.
- 20-OH-LTB4 + O2 → 20-COOH-LTB4 + H+ + H2O in the endoplasmic reticulum. MAR08561, no gene assigned. MetaNetX MNXR102299. Closed in the default model.
- 20-OH-LTB4 + NADPH + 1.5 O2 → 20-COOH-LTB4 + 2 H2O + NADP+ in the endoplasmic reticulum. Cytochrome P450 Leukotriene B4, no gene assigned. PMID 11160764, 2172735, 3001504. MetaNetX MNXR102299. Closed in the default model.
- prostaglandin E2 → H2O + prostaglandin A2 in the mitochondria. RE2078M, no gene assigned. PMID 10200320, 234423. Rhea 50539, 50536; MetaNetX MNXR103605. Closed in the default model.
- 6,7-dihydro-5-oxo-12-epi-LTB4 + ATP + CoA ⇌ 5-oxo-12(R)-hydroxy-eicosa-(8E,10E,14Z)-trienoyl-CoA + AMP + PPi in the mitochondria. Long-Chain-Fatty-Acid- Coenzyme A Ligase (EC 6.2.1.3), encoded by ACSL4 or ACSL3 or ACSL1 or ACSL6 or ACSL5. PMID 9784915. MetaNetX MNXR103874.
- 6,7-dihydro-5-oxo-12-epi-LTB4 + ATP + CoA ⇌ 5-oxo-12(R)-hydroxy-eicosa-(8E,10E,14Z)-trienoyl-CoA + AMP + PPi in the endoplasmic reticulum. Long-Chain-Fatty-Acid- Coenzyme A Ligase (EC 6.2.1.3), encoded by ACSL4 or ACSL3 or SLC27A2 or ACSL1 or ACSL6 or ACSL5. PMID 9784915. MetaNetX MNXR103874.
- 6,7-dihydro-5-oxo-12-epi-LTB4 + ATP + CoA ⇌ 5-oxo-12(R)-hydroxy-eicosa-(8E,10E,14Z)-trienoyl-CoA + AMP + PPi in the peroxisome. Long-Chain-Fatty-Acid- Coenzyme A Ligase (EC 6.2.1.3), encoded by ACSL4 or ACSL3 or SLC27A2 or ACSL1 or ACSL6 or ACSL5. PMID 9784915. MetaNetX MNXR103874.
- prostaglandin J2 → delta-12-prostaglandin J2 in the endoplasmic reticulum. RE3421R, no gene assigned. PMID 11786541, 8521498. MetaNetX MNXR103894. Closed in the default model.
- 10,11-dihydro-12-epi-LTB4 + H+ + NADPH + O2 → 20-OH-10,11-dihydro-LTB4 + H2O + NADP+ in the cytosol. Leukotriene-B4 20-Monooxygenase (EC 1.14.13.30), no gene assigned. PMID 8244977, 9862787. MetaNetX MNXR103902.
- H+ + NADPH + O2 + 10,11-dihydro-12-epi-LTB4 → 20-OH-10,11-dihydro-LTB4 + H2O + NADP+ in the endoplasmic reticulum. Leukotriene-B4 20-Monooxygenase (EC 1.14.13.30), encoded by CYP4F22 or CYP4F2 or CYP4F3. PMID 8244977, 9862787. MetaNetX MNXR103902.
- 10,11-dihydro-12-epi-LTB4 + ATP + CoA ⇌ 10,11-dihydro-LTB4-CoA + AMP + PPi in the mitochondria. Long-Chain-Fatty-Acid- Coenzyme A Ligase (EC 6.2.1.3), encoded by ACSL4 or ACSL3 or ACSL1 or ACSL6 or ACSL5. PMID 9784915. MetaNetX MNXR103911.
- ATP + CoA + 10,11-dihydro-12-epi-LTB4 ⇌ 10,11-dihydro-LTB4-CoA + AMP + PPi in the endoplasmic reticulum. Long-Chain-Fatty-Acid- Coenzyme A Ligase (EC 6.2.1.3), encoded by ACSL4 or ACSL3 or SLC27A2 or ACSL1 or ACSL6 or ACSL5. PMID 9784915. MetaNetX MNXR103911.
- 10,11-dihydro-12-epi-LTB4 + ATP + CoA ⇌ 10,11-dihydro-LTB4-CoA + AMP + PPi in the peroxisome. Long-Chain-Fatty-Acid- Coenzyme A Ligase (EC 6.2.1.3), encoded by ACSL4 or ACSL3 or SLC27A2 or ACSL1 or ACSL6 or ACSL5. PMID 9784915. MetaNetX MNXR103911.
- 3 arachidonate + 5 H+ + 5 O2- → 3 12-peroxy-(5Z,8Z,10E,14Z)-eicosatetraenoate + 4 H2O in the cytosol. RE3452C, no gene assigned. PMID 2123555.
- 15(S)-HPETE → 15(S)-HEPE + H2O in the cytosol. RE3490C (EC 3.1.2.2), no gene assigned. PMID 11034610. MetaNetX MNXR103924. Closed in the default model.
- NAD+ + prostaglandin F2alpha ⇌ H+ + NADH + 15-Keto-Prostaglandin F2A in the cytosol. Formation of 15-Keto-Prostaglandin F2A (EC 1.1.1.141, 1.1.1.196), encoded by HPGD. PMID 21962087.
- H2O + thromboxane A2 ⇌ thromboxane B2 in the cytosol. Formation of Thromboxane B2, no gene assigned. PMID 21962087. MetaNetX MNXR104982.